KBase model GCF_001578185.1: Citric Acid Cycle
Organism: Peribacillus simplex
3 reactions and 6 genes.
The model file names no subsystems; reactions are grouped by the subsystem or pathway that their identifiers have in BiGG, VMH, KEGG or MetaCyc, so a group may be only a fragment of its pathway.

1. fumarate reductase (rxn08528_c0), EC 1.3.99.1
   Fumarate + 2-Demethylmenaquinol 8 <=> Succinate + 2-Demethylmenaquinone 8  (cytosol)
   Genes: UP17_RS17865 or (UP17_RS06285 and UP17_RS11245 and UP17_RS17870) or (UP17_RS17860 and UP17_RS17865)

2. fumarate reductase (rxn08527_c0), EC 1.3.99.1
   Fumarate + Menaquinol 8 <=> Succinate + Menaquinone 8  (cytosol)
   Genes: UP17_RS17865 or (UP17_RS06285 and UP17_RS11245 and UP17_RS17870) or (UP17_RS17860 and UP17_RS17865)

3. Malate dehydrogenase (menaquinone 8 as acceptor) (rxn08901_c0), EC 1.1.99.16
   L-Malate + Menaquinone 8 => Oxaloacetate + Menaquinol 8  (cytosol)
   Genes: UP17_RS02905

Genes: UP17_RS17865, UP17_RS06285, UP17_RS11245, UP17_RS17870, UP17_RS17860, UP17_RS02905